Exchange/demand reaction in Bacteroides clarus YIT 12056
Subsystem of AGORA2 Bacteroides clarus YIT 12056, a genome-scale metabolic model of Bacteroides clarus YIT 12056, version 2.01. It holds 444 reactions and 93 genes.

1. Demand for ATP, Cytosolic (DM_atp_c_)
   ATP + H2O => ADP + H+ + phosphate  (cytosol)

2. DNA replication (dreplication)
   => DNA replication  (cytosol)
   Genes: g.3280.peg.2037 and g.3280.peg.2795 and g.3280.peg.2629 and unknown gene and g.3280.peg.1735 and g.3280.peg.2336 and g.3280.peg.820 and g.3280.peg.914 and unknown gene and g.3280.peg.2848 and g.3280.peg.2855 and g.3280.peg.1532 and unknown gene and g.3280.peg.1733 and g.3280.peg.1842 and g.3280.peg.2329 and g.3280.peg.0 and (g.3280.peg.462 or g.3280.peg.1533) and unknown genes and g.3280.peg.1984

3. Protein biosynthesis (pbiosynthesis)
   => Protein biosynthesis  (cytosol)
   Genes: g.3280.peg.1659 and g.3280.peg.1150 and g.3280.peg.1287 and g.3280.peg.1550 and g.3280.peg.1697 and unknown gene and g.3280.peg.1506 and g.3280.peg.1414 and g.3280.peg.2563 and g.3280.peg.1503 and g.3280.peg.1337 and unknown gene and g.3280.peg.414 and unknown gene and g.3280.peg.1034 and g.3280.peg.1812 and g.3280.peg.1561 and g.3280.peg.1545 and g.3280.peg.2455 and g.3280.peg.1213 and g.3280.peg.1083 and g.3280.peg.1139 and g.3280.peg.1783 and g.3280.peg.1432 and g.3280.peg.1751 and g.3280.peg.1703 and unknown gene and g.3280.peg.422 and g.3280.peg.2835 and g.3280.peg.1356 and g.3280.peg.686 and g.3280.peg.1085 and g.3280.peg.864 and unknown gene and g.3280.peg.2740 and g.3280.peg.1188 and g.3280.peg.783 and g.3280.peg.1238 and unknown gene and g.3280.peg.2396 and g.3280.peg.1092 and unknown gene and g.3280.peg.1568 and g.3280.peg.549 and g.3280.peg.1562 and g.3280.peg.2327 and g.3280.peg.1393 and g.3280.peg.1201 and g.3280.peg.2428 and unknown genes and g.3280.peg.1319 and g.3280.peg.1384 and g.3280.peg.2019 and unknown gene and g.3280.peg.1167 and g.3280.peg.1924 and g.3280.peg.1720 and unknown gene and g.3280.peg.1099 and g.3280.peg.1441 and g.3280.peg.507 and unknown gene and g.3280.peg.2313 and g.3280.peg.1190 and g.3280.peg.2950 and g.3280.peg.1434 and g.3280.peg.2828 and g.3280.peg.1141 and g.3280.peg.9 and unknown gene and g.3280.peg.1664 and g.3280.peg.1739 and g.3280.peg.60 and g.3280.peg.1612 and g.3280.peg.1589 and g.3280.peg.3037

4. RNA transcription (rtranscription)
   => RNA transcription  (cytosol)
   Genes: g.3280.peg.2982 and g.3280.peg.2128 and g.3280.peg.1994 and unknown genes and (g.3280.peg.1477 or g.3280.peg.2728 or g.3280.peg.1223) and g.3280.peg.1308 and g.3280.peg.1163 and g.3280.peg.107 and unknown gene and g.3280.peg.2623 and g.3280.peg.806 and g.3280.peg.2834

Boundary reactions, cytosol, leaves the system: 4-Hydroxy-benzyl alcohol; 5-Methylthio-D-ribose; S-Adenosyl-4-methylthio-2-oxobutanoate; Biotin; 5-Deoxyadenosine; L-homocysteine; KDO(2)-lipid IV(A) with laurate; teichuronic acid (GlcA + GalNac, 45 repeating unit); [ThiS protein].

Boundary reactions, cytosol, both ways: 4,5-dihydroxy-2,3-pentanedione; Produced biomass; Reduced glutathione; Sulfur; Thiocarboxy-[ThiS protein].

Boundary reactions, extracellular space, both ways: (S)-propane-1,2-diol; 1-hydroxy S-ibuprofen; 1-hydroxy S-ibuprofen-glucuronide; 1-OH-midazolam-glucuronide; 1-OH-midazolam; 2-Demethylmenaquinone 8; 2-hydroxy-atorvastatin-acid / ortho-hydroxy-atorvastatin acid; 2-hydroxy-atorvastatin-acyl-glucuronide; 2-hydroxy-atorvastatin-lactone / ortho-hydroxy-atorvastatin lactone; 2-hydroxy-atorvastatin-lactone-glucuronide; 2-hydroxy-S-ibuprofen; 2-hydroxy S-ibuprofen-glucuronide; 2-Hydroxycarbamazepine; 2-Hydroxy Carbamazepine Glucuronide; 2-Hydroxymetronidazole; 2-Hydroxymetronidazole Glucuronide; 3-hydroxy S-ibuprofen; 3-hydroxy S-ibuprofen-glucuronide; 3-methoxy-acetaminophen; 3-Hydroxycarbamazepine; 3-Hydroxy Carbamazepine Glucuronide; 3-Hydroxydesloratadine; 3-Hydroxydesloratadine Glucuronide; 3-Hydroxy N-Desethylamiodarone (3-Hydroxy_MDEA) (M8); 3-Hydroxy N-Desethylamiodarone Glucuronide (3-Hydroxy_MDEA_Glc) (M15); 3-Hydroxymorphinan; 3-Hydroxymorphinan O-Glucuronide; 4-Dehydroxytempol; 4-Dehydroxytempol 1-O-Glucuronide; 4-OH-midazolam-glucuronide; 4-Hydroxydiclofenac; 4-Hydroxydiclofenac Glucuronide; 4-Hydroxybenzyl Ketoprofen; 4-Hydroxybenzyl Ketoprofen Glucuronide; 4-Hydroxy Levamisole (M1); 4-Hydroxy Levamisole Glucuronide; 4-Hydroxymethamphetamine; 4-Hydroxymethamphetamine Glucuronide; 4-Hydroxypropanolol; 4-Hydroxypropranolol Glucuronide; 4-Hydroxytriazolam; 4-Hydroxy Triazolam Glucuronide; 4-Hydroxyvoriconazole; 4-Hydroxyvoriconazole Glucuronide; 4-OH-midazolam; 5-Hydroxy-Sulfapyridine; 5-Hydroxy-Sulfapyridine-O-Glucuronide; 5-hydroxy-fluvastatin; 5-hydroxy-fluvastatin-glucuronide; 6-beta-OH-gliclazide; 6-beta-OH-gliclazide-glucuronide; 6-hydroxy-fluvastatin; 6-hydroxy-fluvastatin-glucuronide; 7-Aminoclonazepam; 7-beta-OH-gliclazide; 7-beta-OH-gliclazide-glucuronide; 7-hydroxy-Efavirenz; 7-hydroxy-Efavirenz Glucuronide; 8,14-Dihydroxyefavirenz; 8,14-Dihydroxyefavirenz Glucuronide; 8-hydroxy-Efavirenz; 8-hydroxy-Efavirenz Glucuronide; N-Hydroxylated Phenacetin; N-Hydroxylated Phenacetin Glucuronide; R-6-Hydroxywarfarin; R-6-Hydroxywarfarin Glucuronate; R-7-Hydroxywarfarin; R-7-Hydroxy Warfarin Glucuronate; R-8-Hydroxywarfarin; R-8-Hydroxywarfarin Glucuronate; S-4-Hydroxywarfarin; S-4-Hydroxywarfarin Glucuronate; S-6-Hydroxywarfarin; S-6-Hydroxywarfarin Glucuronate; Acetate; Acetyl 4-Aminobenzoylglycine; Acetyl 4-Aminobenzoylglycine Glucuronide; acetaminophen/ paracetamol; Acetaminophen Glucuronide; Acetaminophen glucuronide; Adenosine; Adenosylcobalamin; 4-Hydroxyalprazolam; 4-Hydroxyalprazolam Glucuronide; Alpha-Hydroxyalprazolam; Alpha-Hydroxyalprazolam Glucuronide; Desmethylalfentanil (AM14); Desmethylalfentanil Glucuronide (AM14 Glucuronide); AM1c (cyclosporine); AM1c-glucuronide (cyclosporine); N-(4-Hydroxyphenyl)Propanamide (AM5); N-(4-Hydroxyphenyl)Propanamide Glucuronide (AM5 Glucuronide); Desmethylnoralfentanil (AM6); Desmethylnoralfentanil Glucuronide (AM6 Glucuronide); Amiodarone; Carboxylamiodarone (M12); Carboxylamiodarone Glucuronide (M19); Amiodarone Glucuronide (M16); 4-Aminobenzoylglycine; 4-Aminobenzoylglycine Glucuronide; Oxidation Product Of M3 M6; Amantadine M6 Glucuronide; 7-Amino Nitrozepam; L-arabinose; Arsenobetaine; atorvastatin-acid; atorvastatin-acyl-glucuronide / G2; atorvastatin-ether-glucuronide -G1; atorvastatin-lactone; atorvastatin-lactone-ether-glucuronide / G3; (Bis-(P-Hydroxyphenyl)-Pyridyl-2-Methane; Bis-(P-Hydroxy-Phenyl)-Pyridyl-2-Methane Glucuronide; BILR 355; BILR M10; BILR M12; BILR M14; BILR M15; BILR M16; BILR M7; Brivudine; Bosentan; Bosentan Glucuronide; (E)-5-(2-Bromovinyl)Uracil; benzoate; Benzoic Acid Glucuronide; calcium(2+); S-carboxy ibuprofen; S-carboxy ibuprofen glucuronide; Cob(I)alamin; Cob(II)alamin; Carbamazepine; Carbamazepine Glucuronide; Cadmium; CD6168; CD6168 Glucuronide; cellobiose; L-cysteinylglycine; Chloramphenicol; Chloramphenicol 3-Glucuronide; Chloride; Celecoxib; Carboxycelecoxib; Carboxycelecoxib Glucuronide; Celecoxib Glucuronide; Clopidogrel Carboxylic Acid; Clopidogrel Acyl-Beta-D-Glucuronide; Carbon dioxide; Co2+; chromate; cerivastatin-M1.

Boundary reactions, extracellular space, both ways: cerivastatin-M23; cytosine; crotonobetaine; Cu2+; cerivastatin-M1-glucuronide; cerivastatin-M23-glucuronide; Cytidine; Clonazepam; Deaminated Amiodarone (M5); Deaminated Amiodarone Glucuronide (M14); 2-deoxyadenosine; Diclofenac; Diclofenac Acyl Glucuronide; Deoxycytidine; Di-N-Desethylamiodarone (DDEA); Di-N-Desethylamiodarone Glucuronide Conjugate (DDEA_Glc); Desmethylastemizole; Desmethylastemozole Glucuronide; Gemcitabine; 2,2-Difluorodeoxyuridine; Deoxyguanosine; 1,4-Dihydroxy-2-naphthoate; Digoxin; Digoxin 16-Glucuronide; Deoxyinosine; Deleobuvir; Deleobuvir Glucuronide; 5-O-Desmethyl Donepezil; 6-O-Desmethyldonepezil; Donepezil Metabolite M11; Donepezil Metabolite M12; Donepezil Metabolite M13; Donepezil Metabolite M14; Donepezil Metabolite M9; Etravarine Dihydroxylated (M4, M5, M6); Etravarine Dihydroxylated Glucuronide; Dihydroxyvoriconazole; Dihydroxyvoriconazole Glucuronide; Deoxyuridine; Dextrorphan; Dextrorphan O-Glucuronide; Efavirenz; Efavirenz Glucuronide; Eltrombopag; Eltrombopag Glucuronide (M2); Eltrombopag M3 (Glucuronide Conjugate); Eltrombopag M4 (Glucuronide Conjugate); Estradiol c; Estriol c; Estrone cytosol; Ezetimibe; Ezetimibe Glucuronide; Fe2+; Fe3+; Folate; Formate; D-Fructose; Fumarate; fluvastatin; fluvstatin-glucuronide; des-isopropyl-dihydro-fluvastatin-tetranor; des-isopropyl-dihydro-fluvastatin-tetranor-glucuronide; D-Galactose; galactitol; D-Galacturonate; gamma-butyrobetaine; glucuronide-conjugate of 3-methoxy-acetaminophen; D-glucuronate; Galantamine; Galantamine Glucuronide; glycine betaine; Glycerol; Gemfibrozil; Gemfibrozil 1-O-Beta-Glucuronide; Gemfibrozil M1 (4-Ring Hydroxylated Metabolite); Gemfibrozil M2 (Benzyl Alcohol Metabolite); Gemfibrozil M3 (Benzoic Acid Metabolite); M3 Glucuronide; M2 Glucuronide; M1 Glucuronide; Guanosine; glucuronide-thiomethyl-acetaminophen conjugate; Guanine; proton; Hydrogen; Water; Hg2+; Hesperetin; Hesperetin 3,7-Diglucuronide; Hesperetin 3-O-Glucuronide (Aglycone Of Hesperidin); Hesperetin 3-O-Sulfate; Hesperetin 3-O-Glucuronide 7-Sulfate; Hesperetin 7-O-Glucuronide (Aglycone Of Hesperidin); Hesperetin 7-O-Sulfate; Hesperetin 7-O-Glucuronide 3-Sulfate; ibuprofen-S; ibuprofen acyl glucuronide; Indomethacin; Indomethacin Glucuronide; Indole; Inosine; Indinavir; Indanyl Glucuronide M1; Isobutyrate, 2-Methylpropanoate; Isocaproate; Isosorbide 5-Mononitrate; Isosorbide 5-Mononitrate 2-Beta-D-Glucuronide; Isovalerate, 3-Methylbutanoate; potassium; Ketoprofen (2-(3-Benzoylphenyl)Propionic Acid); Ketoprofen Glucuronide; D-lactate; Lactulose; Lactose; L-leucine; Losartan-E3174/ losartan-M6; Losartan; Losartan-N1-glucuronide; Losartan-M4 (glucuronide derivative); Losartan-N2-glucuronide / Losartan-M7; Maltose; D-Mannose; mannotriose (beta-1,4); Midazolam; Midazolam Glucuronide; Midazolam-Glucuronide; methanol; L-methionine; magnesium; Misonidazole; Misonidazole Glucuronide; Mn2+; Menaquinone 8; Morphine; Morphine 3-Glucuronide; Morphine 6-Glucuronide; Metronidazole; Metronidazole Beta-D-Glucuronide; Sodium; Nicotinamide; Nitrosochloramphenicol; Ammonium; Nisoldipine (M5); Nisoldipine (M5) Glucuronide; Norverapamil; Norverapamil Glucuronide; Nitrazepam, Benzalin, Neozepam; O2; octadecanoate (n-C18:0); O-Desmethylepigalantamine.

Boundary reactions, extracellular space, both ways: O-Desmethylepigalantamine Glucuronide; O-Desmethylgalantamine; O-Desmethylgalantamine Glucuronide; Etravarine Monohydroxylated (M1, M2, M3); Etravarine Monohydroxylated Glucuronide (M7); P-Hydroxyphenobarbital; Phenobarbital O-Glucuronide; Lead; p-Cresol; L-phenylalanine; Protoheme; p-hydroxyphenylpropionic acid; 3-(3-Hydroxyphenyl)Propionate Glucuronide; Phenacetin Glucuronide; hydrogenphosphate; Pimelate; Propionate; Diphosphate; Probenecid; Probenecid Acyl Beta-D-Glucuronide; Prontosil; Prontosil Glucuronide; Propranolol; Propranolol Glucuronide; Paroxetine Mi; Paroxetine Mii; Paroxetine Mii Glucuronide; Paroxetine Mi Glucuronide; Putrescine; pitavastatin; pitavastatin-glucuronide; pravastatin; pravastatin glucuronide; Ubiquinone-8; R406; Lactam N-Glucuronide Of R406; R529; Glucuronide R529; R788 (Fostamatinib); Raffinose; Regorafenib; Repaglinide; Repaglinide Acyl-Beta-D-Glucuronide; L-Rhamnose; SKF 104557 (N-Despropyl Ropinirole); SKF 104557 Carbamyl Glucuronide; SKF 96990; SKF 96990 Glucuronide; Hydroxy Ropinirole; SKF 89124 Glucuronide; rosuvastatin; rosuvastatin-glucuronide; Sb-611855 (Intermediate Of M3); Sb_Y (Intermediate Of M4); SCH 488128; SCH 57871; SCH 57871 Glucuronide; Nw 1689 (N-Dealkylated Safinamide); Nw 1689 Acyl Glucuronide; Sulfathiazole; Sulfathiazole Glucuronide; Siroheme; simvastatin-acyl-glucuronide; 2-Sulfamoylacetylphenol; 2-Sulfamoylacetylphenol Glucuronide; simvastatin dihydroxy acid form; SN-38; SN38 glucuronide; sulfate; Spermidine; Sulfinpyrazone; Sulfinpyrazone Glucuronide; Sulfinpyrazone Sulfone; Sulfinpyrazone Sulfone Glucuronide; Sorivudine; Sitagliptin; Sitagliptin M3 (Ether Glucuronide Conjugate Of A Hydroxylated Derivative); Sitagliptin M4 (N-Carbomyl Glucuronide Conjugate); Stachyose; Succinate; Sucrose; N-(2-Methyl-3-Chlorophenyl)-Anthranilic Acid; Troglitazone; Troglitazone Glucuronide; thiomethyl-sulphoxide-conjugate-acetaminophen; Thymidine; Tolfenamic Acid; Tolfenamic Acid 1A; Tolfenamic Acid 1B; Tolfenamic Acid 1X; Tolfenamic Acid 2; Tolfenamic Acid 2A; Tolfenamic Acid 3; Tolfenamic Acid 4; N-(2-Hydroxymethyl-3-Chlorophenyl)-Anthranilic Acid; N-(2-Hydroxymethyl-3-Chloro-4-Hydroxyphenyl)-Anthranilic Acid; N-(2-Formyl-3-Chlorophenyl) Anthranilic Acid; N-(2-Methyl-3- Chloro-4-Hydroxyphenyl)-Anthranilic Acid; Tolfenamic Acid M4A; N-(2-Methyl-3-Chloro-5-Hydroxyphenyl)-Anthranilic Acid; Tolfenamic Acid M5A; Tolfenamic Acid M5B; N-(2-Carboxy-3-Chlorophenyl)-Anthranilic Acid; N-(2-Methyl-3-Chloro-4-Metoxyphenyl)-Anthranilic Acid; Telmisartan; Telmisartan Glucuronide; thiomethyl-conjugate-acetaminophen; Tolcapone; Tolcapone N-Acetyl Amino Metabolite; Tolcapone N-Acetyl Amino Glucuronide; Tolcapone Amine Derivative; Tolcapone Amine Glucuronide; Tolcapone 3-Beta-D-Glucuronide; Tempol 1-O-Glucuronide And 4-O-Glucoside; Tempol 4-O-Glucoside; Tempol 4-O-Glucuronide; Tempol Hydroxylamine; L-tryptophan; thiomethyl-sulphoxide-acetaminophen-glucuronide; tetradecanoate (n-C14:0); uracil; Uridine; L-valine; Xanthine; aldehydo-D-xylose; Zinc.

Genes: g.3280.peg.2037, g.3280.peg.2795, g.3280.peg.2629, g.3280.peg.1735, g.3280.peg.2336, g.3280.peg.820, g.3280.peg.914, g.3280.peg.2848, g.3280.peg.2855, g.3280.peg.1532, g.3280.peg.1733, g.3280.peg.1842, g.3280.peg.2329, g.3280.peg.0, g.3280.peg.462, g.3280.peg.1533, g.3280.peg.1984, g.3280.peg.1659, g.3280.peg.1150, g.3280.peg.1287, g.3280.peg.1550, g.3280.peg.1697, g.3280.peg.1506, g.3280.peg.1414, g.3280.peg.2563, g.3280.peg.1503, g.3280.peg.1337, g.3280.peg.414, g.3280.peg.1034, g.3280.peg.1812, g.3280.peg.1561, g.3280.peg.1545, g.3280.peg.2455, g.3280.peg.1213, g.3280.peg.1083, g.3280.peg.1139, g.3280.peg.1783, g.3280.peg.1432, g.3280.peg.1751, g.3280.peg.1703, g.3280.peg.422, g.3280.peg.2835, g.3280.peg.1356, g.3280.peg.686, g.3280.peg.1085, g.3280.peg.864, g.3280.peg.2740, g.3280.peg.1188, g.3280.peg.783, g.3280.peg.1238, g.3280.peg.2396, g.3280.peg.1092, g.3280.peg.1568, g.3280.peg.549, g.3280.peg.1562, g.3280.peg.2327, g.3280.peg.1393, g.3280.peg.1201, g.3280.peg.2428, g.3280.peg.1319, g.3280.peg.1384, g.3280.peg.2019, g.3280.peg.1167, g.3280.peg.1924, g.3280.peg.1720, g.3280.peg.1099, g.3280.peg.1441, g.3280.peg.507, g.3280.peg.2313, g.3280.peg.1190, g.3280.peg.2950, g.3280.peg.1434, g.3280.peg.2828, g.3280.peg.1141, g.3280.peg.9, g.3280.peg.1664, g.3280.peg.1739, g.3280.peg.60, g.3280.peg.1612, g.3280.peg.1589, g.3280.peg.3037, g.3280.peg.2982, g.3280.peg.2128, g.3280.peg.1994, g.3280.peg.1477, g.3280.peg.2728, g.3280.peg.1223, g.3280.peg.1308, g.3280.peg.1163, g.3280.peg.107, g.3280.peg.2623, g.3280.peg.806, g.3280.peg.2834